Pentose and glucuronate interconversions - Elizabethkingia anophelis JM-87
KEGG pathway een00040
Organism: Elizabethkingia anophelis JM-87 (Prokaryotes > Bacteria > Bacteroidota > Elizabethkingia)
Genes are placed on KEGG's reference pathway by orthology. The organism may not use every step.
Class: Metabolism > Carbohydrate metabolism

[Reactions]
UDP-glucose <=> UDP-glucuronate. UDP-glucose + H2O + 2 NAD+ <=> UDP-glucuronate + 2 NADH + 2 H+ (R00286, EC 1.1.1.22). Catalysed by UDPglucose 6-dehydrogenase: BBD30_07980.
D-Glucuronate <=> D-Fructuronate (R01482, EC 5.3.1.12). Catalysed by glucuronate isomerase: BBD30_05605.
D-Mannonate <=> 2-Dehydro-3-deoxy-D-gluconate. D-Mannonate <=> 2-Dehydro-3-deoxy-D-gluconate + H2O (R05606, EC 4.2.1.8). Catalysed by mannonate dehydratase: BBD30_05610.
D-Galacturonate <=> D-Tagaturonate (R01983, EC 5.3.1.12). Catalysed by glucuronate isomerase: BBD30_05605.
D-Altronate => 2-Dehydro-3-deoxy-D-gluconate. D-Altronate <=> 2-Dehydro-3-deoxy-D-gluconate + H2O (R01540, EC 4.2.1.7). Catalysed by altronate hydrolase: BBD30_08730.
2,5-Dioxopentanoate => 2-Oxoglutarate. 2,5-Dioxopentanoate + NADP+ + H2O <=> 2-Oxoglutarate + NADPH + H+ (R00264, EC 1.2.1.26). Catalysed by 2,5-dioxopentanoate dehydrogenase: BBD30_15975.
5-Dehydro-4-deoxy-D-glucuronate <=> (4S)-4,6-Dihydroxy-2,5-dioxohexanoate (R04383, EC 5.3.1.17). Catalysed by 4-deoxy-L-threo-5-hexosulose-uronate ketol-isomerase: BBD30_00575.
2-Dehydro-3-deoxy-D-gluconate <=> (4S)-4,6-Dihydroxy-2,5-dioxohexanoate. 2-Dehydro-3-deoxy-D-gluconate + NAD+ <=> (4S)-4,6-Dihydroxy-2,5-dioxohexanoate + NADH + H+ (R01542, EC 1.1.1.127). Catalysed by 2-dehydro-3-deoxy-D-gluconate 5-dehydrogenase: BBD30_00570.
D-Ribulose 5-phosphate <=> D-Xylulose 5-phosphate (R01529, EC 5.1.3.1). Catalysed by ribulose-phosphate 3-epimerase: BBD30_15515.
D-Ribulose <=> D-Ribulose 5-phosphate. ATP + D-Ribulose <=> ADP + D-Ribulose 5-phosphate (R01526, EC 2.7.1.16). Catalysed by L-ribulokinase: BBD30_10895.
L-Arabinose <=> L-Ribulose (R01761, EC 5.3.1.4). Catalysed by L-arabinose isomerase: BBD30_10905.
L-Ribulose <=> L-Ribulose 5-phosphate. ATP + L-Ribulose <=> ADP + L-Ribulose 5-phosphate (R02439, EC 2.7.1.16). Catalysed by L-ribulokinase: BBD30_10895.
L-Ribulose 5-phosphate <=> D-Xylulose 5-phosphate (R05850, EC 5.1.3.4). Catalysed by L-ribulose-5-phosphate 4-epimerase: araD (BBD30_10900).
